Biotin metabolism in an organism or community that the file does not name
Subsystem of GEM_ADVE_OB3b_sMMO (junwony/OB3b_GEM), a genome-scale metabolic model of an organism or community that the file does not name. It holds 4 reactions and 4 genes.
The model file names no subsystems; reactions are grouped by the subsystem or pathway that their identifiers have in BiGG, VMH, KEGG or MetaCyc, so a group may be only a fragment of its pathway.

- ATP + CoA + Pimelate → PPi + AMP + H+ + Pimeloyl-CoA in the cytosol. 6-Carboxyhyxanoate:CoA ligase (AMP-forming) (EC 6.2.1.14), no gene assigned.
- L-Alanine + H+ + Pimeloyl-CoA → CoA + CO2 + 8-Amino-7-oxononanoate in the cytosol. 6-Carboxyhexanoyl-CoA:L-alanine C-carboxyhexanoyltransferase (decarboxylating) (EC 2.3.1.47), encoded by ADVE02_v2_12655 and ADVE02_v2_10266.
- S-Adenosyl-L-methionine + 8-Amino-7-oxononanoate ⇌ 7-8-Diaminononanoate + S-Adenosyl-4-methylthio-2-oxobutanoate in the cytosol. S-Adenosyl-L-methionine:8-amino-7-oxononanoate aminotransferase (EC 2.6.1.62), encoded by ADVE02_v2_10269.
- ATP + CO2 + 7-8-Diaminononanoate → ADP + Phosphate + 3 H+ + Dethiobiotin in the cytosol. 7,8-Diaminononanoate:carbon-dioxide cyclo-ligase (EC 6.3.3.3), encoded by ADVE02_v2_10267.